KBase model GCF_002075285.2: Peptidoglycan biosynthesis
Organism: Halomicronema hongdechloris C2206
7 reactions and 5 genes.
The model file names no subsystems; reactions are grouped by the subsystem or pathway that their identifiers have in BiGG, VMH, KEGG or MetaCyc, so a group may be only a fragment of its pathway.

1. Undecaprenyl-diphosphate phosphohydrolase (rxn03901_c0), EC 3.6.1.27
   H2O + Bactoprenyl diphosphate → Phosphate + 2 H+ + Undecaprenylphosphate  (cytosol)
   Genes: XM38_RS24770
   KEGG R05627

2. UDPMurAc(oyl-L-Ala-D-gamma-Glu-L-Lys-D-Ala-D-Ala):undecaprenyl-phosphate phospho-N-acetylmuramoyl-pentapeptide-transferase (rxn03903_c0), EC 2.7.8.13
   Undecaprenylphosphate + UDPMurAc(oyl-L-Ala-D-gamma-Glu-L-Lys-D-Ala-D-Ala) ⇌ UMP + MurAc(oyl-L-Ala-D-gamma-Glu-L-Lys-D-Ala-D-Ala)-diphospho- undecaprenol  (cytosol)
   Genes: XM38_RS24210
   KEGG R05629

3. UDP-N-acetylmuramoyl-L-alanyl-gamma-D-glutamyl-meso-2,6-diaminopimeloyl-D-alanyl-D-alanine:undecaprenyl-phosphate phospho-N-acetylmuramoyl-pentapeptide-transferase (rxn03904_c0), EC 2.7.8.13
   Undecaprenylphosphate + UDP-N-acetylmuramoyl-L-alanyl-D-glutamyl-6-carboxy-L-lysyl-D-alanyl- D-alanine ⇌ UMP + Undecaprenyl-diphospho-N-acetylmuramoyl-L-alanyl-D-glutamyl-meso-2-6-diaminopimeloyl-D-alanyl-D-alanine  (cytosol)
   Genes: XM38_RS24210
   KEGG R05630

4. UDP-N-acetyl-D-glucosamine:undecaprenyl-diphospho-N-acetylmuramoyl-L-alanyl-gamma-D-glutamyl-meso-2,6-diaminopimeloyl-D-alanyl-D-alanine 4-beta-N-acetylglucosaminlytransferase (rxn03408_c0), EC 2.4.1.227
   UDP-N-acetylglucosamine + Undecaprenyl-diphospho-N-acetylmuramoyl-L-alanyl-D-glutamyl-meso-2-6-diaminopimeloyl-D-alanyl-D-alanine ⇌ UDP + Undecaprenyl-diphospho-N-acetylmuramoyl--N-acetylglucosamine-L-ala-D-glu-meso-2-6-diaminopimeloyl-D-ala-D-ala  (cytosol)
   Genes: XM38_RS15490
   KEGG R05032

5. Undecaprenyl-diphospho-N-acetylmuramoyl-(N-acetylglucosamine)- (rxn03409_c0), EC 6.3.1.2
   ATP + NH3 + Undecaprenyl-diphospho-N-acetylmuramoyl--N-acetylglucosamine-L-ala-D-glu-meso-2-6-diaminopimeloyl-D-ala-D-ala → ADP + Phosphate + H+ + Undecaprenyl-diphospho-N-acetylmuramoyl-(N-acetylglucosamine)-L-alanyl-D-glutaminyl-meso-2,6-diaminopimeloyl-D-alanyl-D-alanine  (cytosol)
   Genes: XM38_RS13190 and XM38_RS17795

6. UDP-N-acetyl-D-glucosamine:N-acetyl-alpha-D-muramyl(oyl-L-Ala-gamma-D-Glu-L-Lys-D-Ala-D-Ala)-diphosphoundecaprenol 4-beta-N-acetylglucosaminlytransferase (rxn03933_c0), EC 2.4.1.227
   UDP-N-acetylglucosamine + MurAc(oyl-L-Ala-D-gamma-Glu-L-Lys-D-Ala-D-Ala)-diphospho- undecaprenol ⇌ UDP + Undecaprenyl-diphospho-N-acetylmuramoyl-(N-acetylglucosamine)-L-alanyl-gamma-D-glutamyl-L-lysyl-D-alanyl-D-alanine  (cytosol)
   Genes: XM38_RS15490
   KEGG R05662

7. Undecaprenyl-diphospho-N-acetylmuramoyl-(N-acetylglucosamine)-L-alanyl-gamma-D-glutamyl-L-lysyl-D-alanyl-D-alanine:ammonia ligase (ADP-forming) (rxn03407_c0), EC 6.3.5.-
   ATP + NH3 + Undecaprenyl-diphospho-N-acetylmuramoyl-(N-acetylglucosamine)-L-alanyl-gamma-D-glutamyl-L-lysyl-D-alanyl-D-alanine → ADP + Phosphate + H+ + Undecaprenyl-diphospho-N-acetylmuramoyl-(N-acetylglucosamine)-L-alanyl-D-isoglutaminyl-L-lysyl-D-alanyl-D-alanine  (cytosol)
   Genes: XM38_RS13190 and XM38_RS17795
   KEGG R05030